Fatty acid biosynthesis in an organism or community that the file does not name
Subsystem of Automatically generated model for Zebrafish-Liver-dko - Zebrafish-Liver-dko (SimonLammmm/ad-pd-retinoid), a genome-scale metabolic model of an organism or community that the file does not name. It holds 4 reactions.
The model file names no subsystems; reactions are grouped by the subsystem or pathway that their identifiers have in BiGG, VMH, KEGG or MetaCyc, so a group may be only a fragment of its pathway.

- ATP [cytoplasm] + CoA [cytoplasm] + Hexadecanoate (n-C16:0) [membrane] ⇌ Diphosphate [cytoplasm] + AMP [cytoplasm] + Palmitoyl-CoA (n-C16:0CoA) [membrane]. Palmitate:CoA ligase (AMP-forming) [mitochondrial outer membrane] (EC 6.2.1.3), no gene assigned.
- ATP [cytoplasm] + CoA [cytoplasm] + Hexadecanoate (n-C16:0) [membrane] ⇌ Diphosphate [cytoplasm] + AMP [cytoplasm] + Palmitoyl-CoA (n-C16:0CoA) [membrane]. Palmitate:CoA ligase (AMP-forming) [plasma membrane] (EC 6.2.1.3), no gene assigned.
- ATP [endoplasmic reticulum lumen] + CoA [endoplasmic reticulum lumen] + Hexadecanoate (n-C16:0) [membrane] ⇌ Diphosphate [endoplasmic reticulum lumen] + AMP [endoplasmic reticulum lumen] + Palmitoyl-CoA (n-C16:0CoA) [membrane]. Palmitate:CoA ligase (AMP-forming) [endoplasmic reticulum membrane] (EC 6.2.1.3), no gene assigned.
- ATP [peroxisomal matrix] + CoA [peroxisomal matrix] + Hexadecanoate (n-C16:0) [membrane] ⇌ Diphosphate [peroxisomal matrix] + AMP [peroxisomal matrix] + Palmitoyl-CoA (n-C16:0CoA) [membrane]. Palmitate:CoA ligase (AMP-forming) [peroxisome] (EC 6.2.1.3), no gene assigned.